One subsystem of 1287308.0 (lanl/friendlyNets), a genome-scale metabolic model of Mesorhizobium sp. LSHC440B00: 8 reactions and 15 genes.
The model file names no subsystems; reactions are grouped by the subsystem or pathway that their identifiers have in BiGG, VMH, KEGG or MetaCyc, so a group may be only a fragment of its pathway.

1. dTTP:alpha-D-glucose-1-phosphate thymidylyltransferase, EC 2.7.7.24
   Glucose-1-phosphate + TTP → PPi + dTDPglucose  (cytosol)
   Genes: ESX26936.1 or ESX32405.1

2. dTDPglucose 4,6-hydro-lyase, EC 4.2.1.46
   dTDPglucose → H2O + dTDP-4-oxo-6-deoxy-D-glucose  (cytosol)
   Genes: ESX26938.1 or ESX28891.1 or ESX32379.1

3. dTDP-4-dehydro-6-deoxy-D-glucose 3,5-epimerase, EC 5.1.3.13
   dTDP-4-oxo-6-deoxy-D-glucose ⇌ dTDP-4-oxo-L-rhamnose  (cytosol)
   Genes: ESX24513.1 or ESX26937.1

4. dTDP-6-deoxy-L-mannose:NADP+ 4-oxidoreductase, EC 1.1.1.133
   dTDP-rhamnose + NADP ⇌ NADPH + H+ + dTDP-4-oxo-L-rhamnose  (cytosol)
   Genes: ESX26939.1

5. ATP:D-glucose 6-phosphotransferase, EC 2.7.1.1, 2.7.1.2
   ATP + D-Glucose → ADP + H+ + D-glucose-6-phosphate  (cytosol)
   Genes: ESX22707.1

6. 1D-myo-inositol-3-phosphate lyase (isomerizing), EC 5.5.1.4
   D-glucose-6-phosphate ⇌ Inositol 3-phosphate  (cytosol)
   Genes: ESX32408.1

7. 1D-myo-Inositol 3-phosphate phosphohydrolase, EC 3.1.3.25
   Inositol 3-phosphate + H2O → Phosphate + L-Inositol  (cytosol)
   Genes: ESX25520.1 or ESX27891.1

8. myo-Inositol:NAD+ 2-oxidoreductase, EC 1.1.1.18
   NAD + L-Inositol ⇌ 2-Inosose + NADH + H+  (cytosol)
   Genes: ESX30341.1 or ESX30349.1 or ESX30599.1

Genes: ESX24513.1, ESX26937.1, ESX26938.1, ESX28891.1, ESX32379.1, ESX30341.1, ESX30349.1, ESX30599.1, ESX26936.1, ESX32405.1, ESX25520.1, ESX27891.1, ESX32408.1, ESX22707.1, ESX26939.1

Subsystem: Streptomycin biosynthesis